Transport, Outer Membrane in an organism or community that the file does not name
Subsystem of lane122s000538_bin.1.p (franciscozorrilla/soil_auxo), a genome-scale metabolic model of an organism or community that the file does not name. It holds 10 reactions and 1 gene.
The model file names no subsystems; reactions are grouped by the subsystem or pathway that their identifiers have in BiGG, VMH, KEGG or MetaCyc, so a group may be only a fragment of its pathway.

- 1,4-alpha-D-glucan [extracellular space] -> 1,4-alpha-D-glucan [periplasm]. 1,4-alpha-D-glucan transport via diffusion (extracellular to periplasm) irreversible (EC 2.4.1.161), no gene assigned.
- 2,5-diketo-D-gluconate [extracellular space] <-> 2,5-diketo-D-gluconate [periplasm]. 2 5 diketo D gluconate transport via diffusion  extracellular to periplasm, no gene assigned.
- 3-Methylbutanoic acid [extracellular space] <-> 3-Methylbutanoic acid [periplasm]. 3-methylbutanoic acid transport via diffusion (extracellular to periplasm), encoded by NODE_6_length_367413_cov_147_027620_370.
- Benzoate [extracellular space] <-> Benzoate [periplasm]. Benzoate transport via diffusion (extracellular to periplasm), encoded by NODE_6_length_367413_cov_147_027620_370.
- Deoxyadenosine [extracellular space] <-> Deoxyadenosine [periplasm]. Deoxyadenosine transport via diffusion (extracellular to periplasm), no gene assigned.
- Deoxycytidine [extracellular space] <-> Deoxycytidine [periplasm]. Deoxycytidine transport via diffusion (extracellular to periplasm), no gene assigned.
- Deoxyuridine [extracellular space] <-> Deoxyuridine [periplasm]. Deoxyuridine transport via diffusion (extracellular to periplasm), no gene assigned.
- Guanine [extracellular space] <-> Guanine [periplasm]. Guanine transport via diffusion (extracellular to periplasm), encoded by NODE_6_length_367413_cov_147_027620_370.
- Nitrogen [extracellular space] <-> Nitrogen [periplasm]. Nitrogen exchange, diffusion (extra-organism to periplasm), encoded by NODE_6_length_367413_cov_147_027620_370.
- Oxalate [extracellular space] <-> Oxalate [periplasm]. Oxalate:Formate antiporter (extracellular to periplasm), encoded by NODE_6_length_367413_cov_147_027620_370.